Cardiolipin Biosynthesis CL(18:0/16:0/18:0/22:6(4Z,7Z,10Z,13Z,16Z,19Z)) (SMP0027941, PW028818)

Organism: Homo sapiens
Category: Metabolic

Description
Cardiolipin (CL) is an important component of the inner mitochondrial membrane where it constitutes about 20% of the total lipid composition. It is essential for the optimal function of numerous enzymes that are involved in mitochondrial energy metabolism. (Wikipedia) Cardiolipin biosynthesis occurs mainly in the mitochondria, but there also exists an alternative synthesis route for CDP-diacylglycerol that takes place in the endoplasmic reticulum. This second route may supplement this pathway. All membrane-localized enzymes are coloured dark green in the image. First, dihydroxyacetone phosphate (or glycerone phosphate) from glycolysis is used by the cytosolic enzyme glycerol-3-phosphate dehydrogenase [NAD(+)] to synthesize sn-glycerol 3-phosphate. Second, the mitochondrial outer membrane enzyme glycerol-3-phosphate acyltransferase esterifies an acyl-group to the sn-1 position of sn-glycerol 3-phosphate to form 1-acyl-sn-glycerol 3-phosphate (lysophosphatidic acid or LPA). Third, the enzyme 1-acyl-sn-glycerol-3-phosphate acyltransferase converts LPA into phosphatidic acid (PA or 1,2-diacyl-sn-glycerol 3-phosphate) by esterifying an acyl-group to the sn-2 position of the glycerol backbone. PA is then transferred to the inner mitochondrial membrane to continue cardiolipin synthesis. Fourth, magnesium-dependent phosphatidate cytidylyltransferase catalyzes the conversion of PA into CDP-diacylglycerol. Fifth, CDP-diacylglycerol--glycerol-3-phosphate 3-phosphatidyltransferase synthesizes phosphatidylglycerophosphate (PGP). Sixth, phosphatidylglycerophosphatase and protein-tyrosine phosphatase dephosphorylates PGP to form phosphatidylglycerol (PG). Last, cardiolipin synthase catalyzes the synthesis of cardiolipin by transferring a phosphatidyl group from a second CDP-diacylglycerol to PG. It requires a divalent metal cation cofactor.

Steps
1. NADH + Dihydroxyacetone phosphate + Hydrogen Ion => NAD + Glycerol 3-phosphate; enzyme: Glycerol-3-phosphate dehydrogenase [NAD(+)], cytoplasmic (GPD1)
2. Stearoyl-CoA + Glycerol 3-phosphate => Coenzyme A + LPA(18:0/0:0); enzyme: Glycerol-3-phosphate acyltransferase 1, mitochondrial (GPAM)
3. LPA(18:0/0:0) + Palmityl-CoA => Coenzyme A + PA(18:0/16:0); enzyme: 1-acyl-sn-glycerol-3-phosphate acyltransferase epsilon (AGPAT5)
4. Cytidine triphosphate + PA(18:0/16:0) => Pyrophosphate + CDP-DG(18:0/16:0); enzyme: Phosphatidate cytidylyltransferase 2 (CDS2); EC 2.7.7.41
5. CDP-DG(18:0/16:0) + Glycerol 3-phosphate => Cytidine monophosphate + PGP(18:0/16:0); enzyme: CDP-diacylglycerol--glycerol-3-phosphate 3-phosphatidyltransferase, mitochondrial (PGS1); EC 2.7.8.5
6. Water + PGP(18:0/16:0) => PG(18:0/16:0) + Phosphate; enzyme: Phosphatidylglycerophosphatase and protein-tyrosine phosphatase 1 (PTPMT1)
7. CDP-DG(18:0/22:6(4Z,7Z,10Z,13Z,16Z,19Z)) + PG(18:0/16:0) => CL(18:0/16:0/18:0/22:6(4Z,7Z,10Z,13Z,16Z,19Z)) + Cytidine monophosphate; enzyme: Cardiolipin synthase (CRLS1)

Linked pathways
Glycolysis via Dihydroxyacetone phosphate

Proteins
Phosphatidate cytidylyltransferase 2 (CDS2, O95674); Cardiolipin synthase (CRLS1, Q9UJA2); CDP-diacylglycerol--glycerol-3-phosphate 3-phosphatidyltransferase, mitochondrial (PGS1, Q32NB8); Glycerol-3-phosphate acyltransferase 1, mitochondrial (GPAM, Q9HCL2); Glycerol-3-phosphate dehydrogenase [NAD(+)], cytoplasmic (GPD1, P21695); Phosphatidylglycerophosphatase and protein-tyrosine phosphatase 1 (PTPMT1, Q8WUK0); 1-acyl-sn-glycerol-3-phosphate acyltransferase epsilon (AGPAT5, Q9NUQ2)

Metabolites
CDP-DG(18:0/16:0); CDP-DG(18:0/22:6(4Z,7Z,10Z,13Z,16Z,19Z)); CL(18:0/16:0/18:0/22:6(4Z,7Z,10Z,13Z,16Z,19Z)); Coenzyme A; Cytidine monophosphate; Cytidine triphosphate; Dihydroxyacetone phosphate; Glycerol 3-phosphate; Hydrogen Ion; LPA(18:0/0:0); NAD; NADH; PA(18:0/16:0); PG(18:0/16:0); PGP(18:0/16:0); Palmityl-CoA; Phosphate; Pyrophosphate; Stearoyl-CoA; Water

References
PMID 16678169, PMID 21173190, PMID 22409430, PMID 18238778, PMID 16460752, PMID 24549054, PMID 7772607, PMID 14702039, PMID 17974005